Arginine and proline metabolism in an organism or community that the file does not name
Subsystem of MethanosarcinaBarkeri.mdl (vicru93/Community-scale-metabolic-modelling-in-AD), a genome-scale metabolic model of an organism or community that the file does not name. It holds 19 reactions and 55 genes.
The model file names no subsystems; reactions are grouped by the subsystem or pathway that their identifiers have in BiGG, VMH, KEGG or MetaCyc, so a group may be only a fragment of its pathway.

1. L-Arginine iminohydrolase, EC 3.5.3.6
   H2O + L-Arginine -> NH3 + Citrulline  (cytosol)
   Genes: MethanosarcinaBarkeri.CDS.2607_mRNA and MethanosarcinaBarkeri.CDS.2607

2. N2-Acetyl-L-ornithine:2-oxoglutarate aminotransferase, EC 2.6.1.11
   2-Oxoglutarate + N-Acetylornithine <-> L-Glutamate + 2-Acetamido-5-oxopentanoate  (cytosol)
   Genes: MethanosarcinaBarkeri.CDS.1788_mRNA and MethanosarcinaBarkeri.CDS.1788

3. ATP:L-glutamate 5-phosphotransferase, EC 2.7.2.11
   ATP + L-Glutamate -> ADP + L-Glutamyl 5-phosphate  (cytosol)
   Genes: MethanosarcinaBarkeri.CDS.1486

4. L-glutamate-5-semialdehyde:NADP+ 5-oxidoreductase (phosphorylating), EC 1.2.1.41
   NADPH + H+ + L-Glutamyl 5-phosphate -> NADP + Phosphate + L-Glutamate5-semialdehyde  (cytosol)
   Genes: MethanosarcinaBarkeri.CDS.1487_mRNA and MethanosarcinaBarkeri.CDS.1487

5. L-glutamate 5-semialdehyde dehydratase (spontaneous)
   L-Glutamate5-semialdehyde -> H2O + H+ + 1-Pyrroline-5-carboxylate  (cytosol)

6. L-Proline:NADP+ 5-oxidoreductase, EC 1.5.1.2
   NADP + L-Proline <-> NADPH + 2 H+ + 1-Pyrroline-5-carboxylate  (cytosol)
   Genes: MethanosarcinaBarkeri.CDS.1485 and MethanosarcinaBarkeri.CDS.1485_mRNA

7. L-Proline:NAD+ 5-oxidoreductase, EC 1.5.1.2
   NAD + L-Proline <-> NADH + 2 H+ + 1-Pyrroline-5-carboxylate  (cytosol)
   Genes: MethanosarcinaBarkeri.CDS.1485 and MethanosarcinaBarkeri.CDS.1485_mRNA

8. Acetyl-CoA:L-glutamate N-acetyltransferase, EC 2.3.1.1
   Acetyl-CoA + L-Glutamate -> CoA + H+ + N-Acetyl-L-glutamate  (cytosol)
   Genes: MethanosarcinaBarkeri.CDS.2014 or (MethanosarcinaBarkeri.CDS.1263 and MethanosarcinaBarkeri.CDS.2567 and MethanosarcinaBarkeri.CDS.3276_mRNA and MethanosarcinaBarkeri.CDS.4116 and MethanosarcinaBarkeri.CDS.4167_mRNA and MethanosarcinaBarkeri.CDS.2566_mRNA and MethanosarcinaBarkeri.CDS.1263_mRNA and MethanosarcinaBarkeri.CDS.2650_mRNA and MethanosarcinaBarkeri.CDS.3982_mRNA and MethanosarcinaBarkeri.CDS.3276 and MethanosarcinaBarkeri.CDS.2549_mRNA and MethanosarcinaBarkeri.CDS.2898 and MethanosarcinaBarkeri.CDS.2898_mRNA and MethanosarcinaBarkeri.CDS.4116_mRNA and MethanosarcinaBarkeri.CDS.2567_mRNA and MethanosarcinaBarkeri.CDS.4185 and MethanosarcinaBarkeri.CDS.2546_mRNA and MethanosarcinaBarkeri.CDS.2566 and MethanosarcinaBarkeri.CDS.2650 and MethanosarcinaBarkeri.CDS.3508_mRNA and MethanosarcinaBarkeri.CDS.3982 and MethanosarcinaBarkeri.CDS.3508 and MethanosarcinaBarkeri.CDS.2546 and MethanosarcinaBarkeri.CDS.4167 and MethanosarcinaBarkeri.CDS.4185_mRNA and MethanosarcinaBarkeri.CDS.2549)

9. N2-Acetyl-L-ornithine:L-glutamate N-acetyltransferase, EC 2.3.1.35
   L-Glutamate + N-Acetylornithine <-> Ornithine + N-Acetyl-L-glutamate  (cytosol)
   Genes: MethanosarcinaBarkeri.CDS.2014

10. L-ornithine carboxy-lyase (putrescine-forming), EC 4.1.1.17
   Ornithine + H+ -> CO2 + Putrescine  (cytosol)
   Genes: MethanosarcinaBarkeri.CDS.4659 or (MethanosarcinaBarkeri.CDS.962 and MethanosarcinaBarkeri.CDS.962_mRNA)

11. L-ornithine ammonia-lyase (cyclizing; L-proline-forming), EC 4.3.1.12
   Ornithine -> NH3 + L-Proline  (cytosol)
   Genes: MethanosarcinaBarkeri.CDS.1922_mRNA and MethanosarcinaBarkeri.CDS.1922

12. Carbamoyl-phosphate:L-ornithine carbamoyltransferase, EC 2.1.3.3
   Ornithine + Carbamoylphosphate -> Phosphate + H+ + Citrulline  (cytosol)
   Genes: MethanosarcinaBarkeri.CDS.5045 and MethanosarcinaBarkeri.CDS.5045_mRNA

13. ATP:N-acetyl-L-glutamate 5-phosphotransferase, EC 2.7.2.8
   ATP + N-Acetyl-L-glutamate <-> ADP + n-acetylglutamyl-phosphate  (cytosol)
   Genes: MethanosarcinaBarkeri.CDS.1262 and MethanosarcinaBarkeri.CDS.1262_mRNA

14. N-acetyl-L-glutamate-5-semialdehyde:NADP+ 5-oxidoreductase (phosphrylating), EC 1.2.1.38
   NADPH + H+ + n-acetylglutamyl-phosphate -> NADP + Phosphate + 2-Acetamido-5-oxopentanoate  (cytosol)
   Genes: MethanosarcinaBarkeri.CDS.2012_mRNA and MethanosarcinaBarkeri.CDS.2012

15. L-arginine carboxy-lyase (agmatine-forming), EC 4.1.1.19
   L-Arginine + H+ -> CO2 + Agmatine  (cytosol)
   Genes: MethanosarcinaBarkeri.CDS.4659

16. Agmatine amidinohydrolase, EC 3.5.3.11
   H2O + Agmatine -> Urea + Putrescine  (cytosol)
   Genes: MethanosarcinaBarkeri.CDS.42_mRNA and MethanosarcinaBarkeri.CDS.42

17. 4-Aminobutyraldehyde:NAD+ oxidoreductase, EC 1.2.1.3
   H2O + NADP + 4-Aminobutanal -> NADPH + 2 H+ + GABA  (cytosol)
   Genes: MethanosarcinaBarkeri.CDS.1005 and MethanosarcinaBarkeri.CDS.1094_mRNA and MethanosarcinaBarkeri.CDS.4105 and MethanosarcinaBarkeri.CDS.1094 and MethanosarcinaBarkeri.CDS.1005_mRNA and MethanosarcinaBarkeri.CDS.4105_mRNA

18. 4-aminobutanal:NAD+ 1-oxidoreductase, EC 1.2.1.3, 1.2.1.-, 1.2.1.19
   H2O + NAD + 4-Aminobutanal -> NADH + 2 H+ + GABA  (cytosol)
   Genes: MethanosarcinaBarkeri.CDS.1005 and MethanosarcinaBarkeri.CDS.1094_mRNA and MethanosarcinaBarkeri.CDS.4105 and MethanosarcinaBarkeri.CDS.1094 and MethanosarcinaBarkeri.CDS.1005_mRNA and MethanosarcinaBarkeri.CDS.4105_mRNA

19. rxn05129
   Phosphocreatine -> Phosphate + Creatinine  (cytosol)

Genes: MethanosarcinaBarkeri.CDS.1486, MethanosarcinaBarkeri.CDS.2014, MethanosarcinaBarkeri.CDS.1263, MethanosarcinaBarkeri.CDS.2567, MethanosarcinaBarkeri.CDS.3276_mRNA, MethanosarcinaBarkeri.CDS.4116, MethanosarcinaBarkeri.CDS.4167_mRNA, MethanosarcinaBarkeri.CDS.2566_mRNA, MethanosarcinaBarkeri.CDS.1263_mRNA, MethanosarcinaBarkeri.CDS.2650_mRNA, MethanosarcinaBarkeri.CDS.3982_mRNA, MethanosarcinaBarkeri.CDS.3276, MethanosarcinaBarkeri.CDS.2549_mRNA, MethanosarcinaBarkeri.CDS.2898, MethanosarcinaBarkeri.CDS.2898_mRNA, MethanosarcinaBarkeri.CDS.4116_mRNA, MethanosarcinaBarkeri.CDS.2567_mRNA, MethanosarcinaBarkeri.CDS.4185, MethanosarcinaBarkeri.CDS.2546_mRNA, MethanosarcinaBarkeri.CDS.2566, MethanosarcinaBarkeri.CDS.2650, MethanosarcinaBarkeri.CDS.3508_mRNA, MethanosarcinaBarkeri.CDS.3982, MethanosarcinaBarkeri.CDS.3508, MethanosarcinaBarkeri.CDS.2546, MethanosarcinaBarkeri.CDS.4167, MethanosarcinaBarkeri.CDS.4185_mRNA, MethanosarcinaBarkeri.CDS.2549, MethanosarcinaBarkeri.CDS.4659, MethanosarcinaBarkeri.CDS.962, MethanosarcinaBarkeri.CDS.962_mRNA, MethanosarcinaBarkeri.CDS.2607_mRNA, MethanosarcinaBarkeri.CDS.2607, MethanosarcinaBarkeri.CDS.1922_mRNA, MethanosarcinaBarkeri.CDS.1922, MethanosarcinaBarkeri.CDS.1788_mRNA, MethanosarcinaBarkeri.CDS.1788, MethanosarcinaBarkeri.CDS.1262, MethanosarcinaBarkeri.CDS.1262_mRNA, MethanosarcinaBarkeri.CDS.1485, MethanosarcinaBarkeri.CDS.1485_mRNA, MethanosarcinaBarkeri.CDS.42_mRNA, MethanosarcinaBarkeri.CDS.42, MethanosarcinaBarkeri.CDS.1005, MethanosarcinaBarkeri.CDS.1094_mRNA, MethanosarcinaBarkeri.CDS.4105, MethanosarcinaBarkeri.CDS.1094, MethanosarcinaBarkeri.CDS.1005_mRNA, MethanosarcinaBarkeri.CDS.4105_mRNA, MethanosarcinaBarkeri.CDS.1487_mRNA, MethanosarcinaBarkeri.CDS.1487, MethanosarcinaBarkeri.CDS.2012_mRNA, MethanosarcinaBarkeri.CDS.2012, MethanosarcinaBarkeri.CDS.5045, MethanosarcinaBarkeri.CDS.5045_mRNA